One subsystem of Lactobacillus paracasei strain B2 (Tjmoutinho/Lactobacillus), a genome-scale metabolic model of Lacticaseibacillus paracasei: 23 reactions and 33 genes.
The model file names no subsystems; reactions are grouped by the subsystem or pathway that their identifiers have in BiGG, VMH, KEGG or MetaCyc, so a group may be only a fragment of its pathway.

1. ATP:oxaloacetate carboxy-lyase (transphosphorylating;phosphoenolpyruvate-forming), EC 4.1.1.49
   ATP + Oxaloacetate => ADP + CO2 + Phosphoenolpyruvate  (cytosol)
   Genes: 1597_._135_._peg_._75

2. ITP:oxaloacetate carboxy-lyase (adding ITP; phosphoenolpyruvate-forming), EC 4.1.1.32
   Oxaloacetate + ITP <=> CO2 + Phosphoenolpyruvate + IDP  (cytosol)
   Genes: 1597_._135_._peg_._277

3. ATP:pyruvate 2-O-phosphotransferase, EC 2.7.1.40
   ATP + Pyruvate <=> ADP + Phosphoenolpyruvate + H+  (cytosol)
   Genes: 1597_._135_._peg_._2301

4. 2-phospho-D-glycerate hydro-lyase (phosphoenolpyruvate-forming), EC 4.2.1.11
   2-Phospho-D-glycerate <=> H2O + Phosphoenolpyruvate  (cytosol)
   Genes: 1597_._135_._peg_._1239

5. Salicin 6-phosphate glucohydrolase, EC 3.2.1.86
   H2O + Salicin-6P => beta-D-Glucose 6-phosphate + Saligenin  (cytosol)
   Genes: (1597_._135_._peg_._121 or 1597_._135_._peg_._1588 or 1597_._135_._peg_._1604 or 1597_._135_._peg_._1819 or 1597_._135_._peg_._2061) or (1597_._135_._peg_._121 or 1597_._135_._peg_._1588 or 1597_._135_._peg_._1604 or 1597_._135_._peg_._1819 or 1597_._135_._peg_._2061)

6. beta-D-Glucose 6-phosphate ketol-isomerase, EC 5.3.1.9
   beta-D-Glucose 6-phosphate <=> D-fructose-6-phosphate  (cytosol)
   Genes: 1597_._135_._peg_._2524

7. ATP:beta-D-glucose 6-phosphotransferase, EC 2.7.1.1, 2.7.1.2
   ATP + beta-D-Glucose <=> ADP + H+ + beta-D-Glucose 6-phosphate  (cytosol)
   Genes: 1597_._135_._peg_._244

8. alpha-D-Glucose 6-phosphate ketol-isomerase, EC 5.1.3.15, 5.3.1.9
   D-glucose-6-phosphate <=> beta-D-Glucose 6-phosphate  (cytosol)
   Genes: 1597_._135_._peg_._2524

9. D-Glyceraldehyde-3-phosphate:NAD+ oxidoreductase(phosphorylating), EC 1.2.1.12, 1.2.1.59
   NAD + Phosphate + Glyceraldehyde3-phosphate <=> NADH + H+ + 1,3-Bisphospho-D-glycerate  (cytosol)
   Genes: 1597_._135_._peg_._1236

10. ATP:3-phospho-D-glycerate 1-phosphotransferase, EC 2.7.2.3
   ATP + 3-Phosphoglycerate <=> ADP + 1,3-Bisphospho-D-glycerate  (cytosol)
   Genes: 1597_._135_._peg_._1237

11. 3-phospho-D-glycerate 1,2-phosphomutase, EC 5.4.2.1, 5.4.2.4
   H+ + 1,3-Bisphospho-D-glycerate <=> DPG  (cytosol)
   Genes: 1597_._135_._peg_._1216

12. GTP:oxaloacetate carboxy-lyase (adding GTP;phosphoenolpyruvate-forming), EC 4.1.1.32
   Oxaloacetate + GTP => CO2 + GDP + Phosphoenolpyruvate  (cytosol)
   Genes: 1597_._135_._peg_._277

13. (S)-Lactate:NAD+ oxidoreductase, EC 1.1.1.27
   NAD + L-Lactate <=> NADH + Pyruvate + H+  (cytosol)
   Genes: (1597_._135_._peg_._2245 or 1597_._135_._peg_._3221 or 1597_._135_._peg_._3285 or 1597_._135_._peg_._909) or (1597_._135_._peg_._2245 or 1597_._135_._peg_._3221 or 1597_._135_._peg_._3285 or 1597_._135_._peg_._909)

14. pyruvate:thiamin diphosphate acetaldehydetransferase (decarboxylating), EC 1.2.4.1, 2.2.1.6, 4.1.1.1
   Pyruvate + TPP + H+ => CO2 + 2-Hydroxyethyl-ThPP  (cytosol)
   Genes: 1597_._135_._peg_._364 or (1597_._135_._peg_._2241 and 1597_._135_._peg_._2242)

15. 2-(alpha-Hydroxyethyl)thiamine diphosphate:lipoamide, EC 1.2.4.1
   Lipoamide + 2-Hydroxyethyl-ThPP <=> TPP + S-Acetyldihydrolipoamide  (cytosol)
   Genes: 1597_._135_._peg_._2241 and 1597_._135_._peg_._2242

16. acetyl-CoA:enzyme N6-(dihydrolipoyl)lysine S-acetyltransferase, EC 2.3.1.12
   Acetyl-CoA + Dihydrolipoamide <=> CoA + S-Acetyldihydrolipoamide  (cytosol)
   Genes: 1597_._135_._peg_._2243

17. D-glyceraldehyde-3-phosphate aldose-ketose-isomerase, EC 5.3.1.1
   Glyceraldehyde3-phosphate <=> Glycerone-phosphate  (cytosol)
   Genes: 1597_._135_._peg_._1238 or 1597_._135_._peg_._1396

18. D-Glucose-1-phosphate:D-glucose-1-phosphate 6-phosphotransferase, EC 2.7.1.41
   2 H+ + 2 Glucose-1-phosphate <=> D-Glucose + alpha-D-glucose-1,6-biphosphate  (cytosol)
   Genes: 1597_._135_._peg_._2116 or 1597_._135_._peg_._2117

19. D-glucose 1-epimerase, EC 5.1.3.3
   D-Glucose <=> beta-D-Glucose  (cytosol)
   Genes: 1597_._135_._peg_._107 or 1597_._135_._peg_._795

20. Arbutin 6-phosphate glucohydrolase, EC 3.2.1.86
   H2O + Arbutin-6P => Quinol + beta-D-Glucose 6-phosphate  (cytosol)
   Genes: (1597_._135_._peg_._121 or 1597_._135_._peg_._1588 or 1597_._135_._peg_._1604 or 1597_._135_._peg_._1819 or 1597_._135_._peg_._2061) or (1597_._135_._peg_._121 or 1597_._135_._peg_._1588 or 1597_._135_._peg_._1604 or 1597_._135_._peg_._1819 or 1597_._135_._peg_._2061)

21. 2-Phospho-D-glycerate 2,3-phosphomutase, EC 5.4.2.1, 5.4.2.11, 5.4.2.12
   2-Phospho-D-glycerate <=> 3-Phosphoglycerate  (cytosol)
   Genes: 1597_._135_._peg_._1750 or 1597_._135_._peg_._637

22. Ethanol:NAD+ oxidoreductase, EC 1.1.1.1, 1.1.1.71
   NAD + Ethanol <=> NADH + H+ + Acetaldehyde  (cytosol)
   Genes: (1597_._135_._peg_._1856 or 1597_._135_._peg_._954) or (1597_._135_._peg_._1856 or 1597_._135_._peg_._954)

23. alpha-D-Glucose 1-phosphate 1,6-phosphomutase, EC 5.4.2.2, 5.4.2.5
   Glucose-1-phosphate <=> D-glucose-6-phosphate  (cytosol)
   Genes: 1597_._135_._peg_._1255

Subsystem: Glycolysis / Gluconeogenesis